Methane metabolism in Bacteroidales bacterium UBA2930
Subsystem of 1950469.0 (lanl/friendlyNets), a genome-scale metabolic model of Bacteroidales bacterium UBA2930. It holds 4 reactions and 5 genes.
The model file names no subsystems; reactions are grouped by the subsystem or pathway that their identifiers have in BiGG, VMH, KEGG or MetaCyc, so a group may be only a fragment of its pathway.

1. ATP:D-fructose-6-phosphate 1-phosphotransferase (rxn00545_c0), EC 2.7.1.11
   D-fructose-6-phosphate + ATP => D-fructose-1,6-bisphosphate + ADP + H+  (cytosol)
   Genes: MDA3823722.1 or MDA3821417.1 or MDA3822058.1

2. D-fructose-1,6-bisphosphate D-glyceraldehyde-3-phosphate-lyase (glycerone-phosphate-forming) (rxn00786_c0), EC 4.1.2.13
   D-fructose-1,6-bisphosphate <=> Glycerone-phosphate + Glyceraldehyde3-phosphate  (cytosol)
   Genes: MDA3823259.1

3. (2R)-O-phospho-3-sulfolactate sulfo-lyase (rxn07307_c0), EC 4.4.1.19
   Phosphoenolpyruvate + Sulfite => (2R)-Phosphosulfolactate  (cytosol)
   Genes: MDA3821721.1

4. S-(hydroxymethyl)glutathione synthase (rxn04791_c0), EC 4.4.1.22
   Formaldehyde + GSH <=> S-(Hydroxymethyl)glutathione  (cytosol)

Genes: MDA3823722.1, MDA3821417.1, MDA3822058.1, MDA3823259.1, MDA3821721.1